Pentose phosphate pathway in an organism or community that the file does not name
Subsystem of SRR9220644.asm1 (Gibbons-Lab/2021_microbiome_course_data), a genome-scale metabolic model of an organism or community that the file does not name. It holds 14 reactions and 18 genes.
The model file names no subsystems; reactions are grouped by the subsystem or pathway that their identifiers have in BiGG, VMH, KEGG or MetaCyc, so a group may be only a fragment of its pathway.

1. 2-dehydro-3-deoxy-phosphogluconate aldolase, EC 4.1.2.14, 4.1.2.55
   2-Dehydro-3-deoxy-D-gluconate 6-phosphate -> Glyceraldehyde 3-phosphate + Pyruvate  (cytosol)
   Genes: k141_48_15 or k141_84_24

2. Transketolase, EC 2.2.1.1
   Alpha-D-Ribose 5-phosphate + D-Xylulose 5-phosphate <-> Glyceraldehyde 3-phosphate + Sedoheptulose 7-phosphate  (cytosol)
   Genes: k141_124_11

3. Transketolase, EC 2.2.1.1
   D-Erythrose 4-phosphate + D-Xylulose 5-phosphate <-> D-Fructose 6-phosphate + Glyceraldehyde 3-phosphate  (cytosol)
   Genes: k141_124_11

4. Phosphofructokinase (s7p), EC 2.7.1.11
   ATP + Sedoheptulose 7-phosphate -> ADP + H+ + Sedoheptulose 1,7-bisphosphate  (cytosol)
   Genes: k141_18_2

5. Sedoheptulose 1,7-bisphosphate D-glyceraldehyde-3-phosphate-lyase, EC 4.1.2.13
   Sedoheptulose 1,7-bisphosphate <-> Dihydroxyacetone phosphate + D-Erythrose 4-phosphate  (cytosol)
   Genes: k141_13_33 or k141_78_10 or k141_83_6

6. Sedoheptulose-bisphosphatase, EC 3.1.3.11, 3.1.3.37
   H2O + Sedoheptulose 1,7-bisphosphate -> Phosphate + Sedoheptulose 7-phosphate  (cytosol)
   Genes: k141_167_55

7. Glucose 6-phosphate dehydrogenase, EC 1.1.1.363, 1.1.1.49
   D-Glucose 6-phosphate + NADP+ <-> 6-phospho-D-glucono-1,5-lactone + H+ + NADPH  (cytosol)
   Genes: k141_74_2

8. 6-phosphogluconolactonase, EC 3.1.1.31
   6-phospho-D-glucono-1,5-lactone + H2O -> 6-Phospho-D-gluconate + H+  (cytosol)
   Genes: k141_163_21 or k141_74_2 or k141_92_23

9. Phosphogluconate dehydrogenase, EC 1.1.1.351, 1.1.1.44
   6-Phospho-D-gluconate + NADP+ -> CO2 + NADPH + D-Ribulose 5-phosphate  (cytosol)
   Genes: k141_70_4

10. Ribulose 5-phosphate 3-epimerase, EC 5.1.3.1
   D-Ribulose 5-phosphate <-> D-Xylulose 5-phosphate  (cytosol)
   Genes: k141_0_35 or k141_0_47 or k141_164_7

11. Ribose-5-phosphate isomerase, EC 5.3.1.6
   Alpha-D-Ribose 5-phosphate <-> D-Ribulose 5-phosphate  (cytosol)
   Genes: k141_13_23

12. Glucose 6 phosphate isomerase, EC 5.1.3.15, 5.3.1.9
   D-Glucose 6-phosphate <-> Beta D glucose 6 phosphate  (cytosol)
   Genes: k141_114_1

13. Beta-D-Glucose-6-phosphate NADP+ 1-oxoreductase, EC 1.1.1.363, 1.1.1.49
   Beta D glucose 6 phosphate + NADP+ -> 6-phospho-D-glucono-1,5-lactone + H+ + NADPH  (cytosol)
   Genes: k141_74_2

14. PPM2_2
   2-deoxy-alpha-D-ribose 1-phosphate -> 2-Deoxy-D-ribose 5-phosphate + 2 H+  (cytosol)
   Genes: k141_13_18